Path2Models BMID000000141608: Penicillin and cephalosporin biosynthesis
Organism: Desulfovibrio magneticus (strain ATCC 700980 / DSM 13731 / RS-1)
1 reaction and 1 gene.
The model assigns no subsystems; reactions are grouped by the KEGG pathway of their KEGG reaction, so a group may be only a fragment of its pathway. Arrows are two-way because the pipeline did not curate directions.

- H2O + penicillin ⇌ penicilloic acid in the intracellular. Penicillin hydrolase (EC 3.5.2.6), encoded by DMR_04670. KEGG R06363.